Path2Models BMID000000140635: Arachidonic acid metabolism
Organism: Clostridium perfringens (strain 13 / Type A)
2 reactions and 2 genes.
The model assigns no subsystems; reactions are grouped by the KEGG pathway of their KEGG reaction, so a group may be only a fragment of its pathway. Arrows are two-way because the pipeline did not curate directions.

reaction | equation | compartment | EC | gene rule | PMID
MNXR17089_i: Glutathione: 15-HPETE oxidoreductase | 15(S)-HPETE(1-) + 2 glutathione <=> glutathione disulfide(2-) + H2O + 15(S)-HETE(1-) | intracellular | 1.11.1.9 | CPE0911 or CPE0954 | -
MNXR60350_i: Glutathione: 5-HPETE oxidoreductase | 2 glutathione + 5(S)-HPTE <=> glutathione disulfide(2-) + H2O + 5-hydroxy-6E,8Z,11Z,14Z-icosatetraenoate | intracellular | 1.11.1.9 | CPE0911 or CPE0954 | -

Genes: CPE0911, CPE0954